Nicotinate and nicotinamide metabolism in Saccharomyces cerevisiae S288C
Subsystem of Model Exported from COBRA Toolbox (hongzhonglu/yeast_GEM_multi_omics_analysis), a genome-scale metabolic model of Saccharomyces cerevisiae S288C. It holds 13 reactions and 14 genes.

reaction | equation | compartment | EC | gene rule | PMID
r_0765: NAD kinase | ATP + NAD → ADP + H+ + NADP(+) | cytoplasm | - | YEF1 or UTR1 | -
r_0766: NAD kinase | ATP + NAD → ADP + H+ + NADP(+) | cytoplasm | - | YEF1 or UTR1 or POS5 | -
r_0767: NAD nucleosidase nuclear | H2O + NAD → ADP-ribose + H+ + nicotinamide | cytoplasm | - | SIR2 or HST4 or HST1 or HST3 or HST2 | -
r_0769: NAD synthase | ATP + deamido-NAD(+) + H2O + L-glutamine ⇌ AMP + diphosphate + H+ + L-glutamate + NAD | cytoplasm | - | QNS1 | -
r_0771: NADH kinase | ATP + NADH → ADP + H+ + NADPH | cytoplasm | - | YEF1 or UTR1 | -
r_0772: NADH kinase mitochondrial | ATP + NADH → ADP + H+ + NADPH | cytoplasm | - | YEF1 or UTR1 or POS5 | -
r_0781: nicotinamidase | H2O + nicotinamide → ammonium + nicotinate | cytoplasm | - | PNC1 | -
r_0783: nicotinamide-nucleotide adenylyltransferase | ATP + H+ + NMN → diphosphate + NAD | cytoplasm | - | POF1 or NMA1 | -
r_0784: nicotinamide-nucleotide adenylyltransferase | ATP + H+ + NMN → diphosphate + NAD | cytoplasm | - | NMA2 or NMA1 | -
r_0786: nicotinate-nucleotide diphosphorylase (carboxylating) | 2 H+ + PRPP + quinolinate → CO2 + diphosphate + nicotinic acid D-ribonucleotide | cytoplasm | - | BNA6 | -
r_0785: nicotinate-nucleotide adenylyltransferase | ATP + H+ + nicotinic acid D-ribonucleotide → deamido-NAD(+) + diphosphate | cytoplasm | - | NMA2 or NMA1 | -
r_0768: NAD synthase | ATP + deamido-NAD(+) + H2O + L-glutamine → AMP + diphosphate + H+ + L-glutamate + NAD | cytoplasm | - | QNS1 | -
r_0787: nicotinate-nucleotide diphosphorylase (carboxylating) | 2 H+ + PRPP + quinolinate → CO2 + diphosphate + nicotinic acid D-ribonucleotide | cytoplasm | - | BNA6 | -

Genes: YEF1, UTR1, POS5, SIR2, HST4, HST1, HST3, HST2, QNS1, PNC1, POF1, NMA1, NMA2, BNA6